Path2Models BMID000000141680: Cysteine and methionine metabolism
Organism: Magnetospirillum magneticum (strain AMB-1 / ATCC 700264)
33 reactions and 43 genes.
The model assigns no subsystems; reactions are grouped by the KEGG pathway of their KEGG reaction, so a group may be only a fragment of its pathway. Arrows are two-way because the pipeline did not curate directions.

1. L-serine hydro-lyase (adding homocysteine; L-cystathionine-forming), EC 4.2.1.22
   H2O + L-cystathionine dizwitterion <=> homocysteine zwitterion + L-serine  (intracellular)
   Genes: amb1847 or MetaCyc_GJNU_200_MONOMER or MetaCyc_GJNU_1068_MONOMER or MetaCyc_GJNU_1316_MONOMER
   KEGG R01290

2. O4-succinyl-L-homoserine:hydrogen sulfide S-(3-amino-3-carboxypropyl)transferase, EC 2.5.1.-, 2.5.1.48, 4.2.99.9
   O-succinyl-L-homoserinate(1-) + hydrogen sulfide <=> homocysteine zwitterion + succinate(2-)  (intracellular)
   Genes: amb4225
   KEGG R01288

3. 5-Methyltetrahydrofolate:L-homocysteine S-methyltransferase, EC 2.1.1.13, 2.1.1.14
   L-methionine zwitterion + (6S)-5,6,7,8-tetrahydrofolate <=> homocysteine zwitterion + 5-methyltetrahydrofolate(2-)  (intracellular)
   Genes: amb0429 or MetaCyc_GJNU_433_MONOMER
   KEGG R00946

4. L-cystathionine L-homocysteine-lyase (deaminating; pyruvate-forming), EC 4.4.1.8
   H2O + L-cystathionine dizwitterion <=> homocysteine zwitterion + NH4(+) + pyruvate  (intracellular)
   Genes: amb1294 or MetaCyc_GJNU_1310_MONOMER or MetaCyc_GJNU_1870_MONOMER or MetaCyc_GJNU_4275_MONOMER
   KEGG R01286

5. S-Adenosyl-L-homocysteine hydrolase, EC 3.3.1.1
   S-adenosyl-L-homocysteine + H2O <=> homocysteine zwitterion + adenosine  (intracellular)
   Genes: amb4391 or MetaCyc_GJNU_4444_MONOMER
   KEGG R00192

6. O-acetyl-L-homoserine:hydrogen sulfide S-(3-amino-3-carboxypropyl)transferase, EC 2.5.1.49, 4.2.99.10, 4.2.99.8
   O-acetyl-L-homoserine zwitterion + hydrogen sulfide <=> homocysteine zwitterion + acetate  (intracellular)
   Genes: amb2562 or MetaCyc_GJNU_2592_MONOMER
   KEGG R01287

7. O3-acetyl-L-serine:hydrogen-sulfide 2-amino-2-carboxyethyltransferase, EC 2.5.1.47, 2.5.1.49, 2.5.1.65, 4.2.99.8
   acetate + L-cysteine zwitterion <=> O-acetyl-L-serine zwitterion + hydrogen sulfide  (intracellular)
   Genes: amb0199 or amb1300 or MetaCyc_GJNU_200_MONOMER or MetaCyc_GJNU_1068_MONOMER or MetaCyc_GJNU_1316_MONOMER
   KEGG R00897

8. acetyl-CoA:L-serine O-acetyltransferase, EC 2.3.1.30
   CoA + O-acetyl-L-serine zwitterion <=> acetyl-CoA(4-) + L-serine  (intracellular)
   Genes: amb1852 or amb3031 or MetaCyc_GJNU_1875_MONOMER or MetaCyc_GJNU_3065_MONOMER
   KEGG R00586

9. Acetyl-CoA:L-homoserine O-acetyltransferase, EC 2.3.1.31
   CoA + O-acetyl-L-homoserine zwitterion <=> acetyl-CoA(4-) + L-homoserine zwitterion  (intracellular)
   Genes: amb3972 or MetaCyc_GJNU_4020_MONOMER
   KEGG R01776

10. L-Homoserine:NAD+ oxidoreductase, EC 1.1.1.3
   H(+) + NADH(2-) + L-aspartate 4-semialdehyde <=> L-homoserine zwitterion + NAD(+)  (intracellular)
   Genes: amb3728
   KEGG R01773

11. L-homoserine:NADP+ oxidoreductase, EC 1.1.1.3
   H(+) + L-aspartate 4-semialdehyde + NADPH <=> L-homoserine zwitterion + NADP(+)  (intracellular)
   Genes: amb3728 or MetaCyc_GJNU_3772_MONOMER
   KEGG R01775

12. L-Aspartate-4-semialdehyde:NADP+ oxidoreductase (phosphorylating), EC 1.2.1.11
   H(+) + 4-phosphonato-L-aspartic acid(2-) + NADPH <=> L-aspartate 4-semialdehyde + NADP(+) + phosphate  (intracellular)
   Genes: amb0587 or MetaCyc_GJNU_592_MONOMER
   KEGG R02291

13. O3-Acetyl-L-serine acetate-lyase (adding hydrogen sulfide), EC 2.5.1.47, 2.5.1.48
   H(+) + S-sulfo-L-cysteine + acetate <=> trioxidosulfanidosulfate(1-) + O-acetyl-L-serine zwitterion  (intracellular)
   Genes: MetaCyc_GJNU_200_MONOMER or MetaCyc_GJNU_1068_MONOMER or MetaCyc_GJNU_1316_MONOMER
   KEGG R03132

14. 3-Mercaptopyruvate:cyanide sulfurtransferase, EC 2.8.1.2
   pyruvate + trioxidosulfanidosulfate(1-) <=> 3-mercaptopyruvate + HSO(3)(-)  (intracellular)
   Genes: amb1299
   KEGG R03105

15. L-cysteine:2-oxoglutarate aminotransferase, EC 2.6.1.1
   2-oxoglutarate + L-cysteine zwitterion <=> 3-mercaptopyruvate + glutamate(1-)  (intracellular)
   Genes: amb0555
   KEGG R00896

16. L-Cysteine:2-oxoglutarate aminotransferase, EC 2.6.1.1, 2.6.1.3
   2-oxoglutarate + L-cysteine zwitterion <=> 3-mercaptopyruvate + L-glutamate  (intracellular)
   Genes: amb0555
   KEGG R00895

17. L-cysteate:2-oxoglutarate aminotransferase, EC 2.6.1.1
   2-oxoglutarate + L-cysteate(1-) <=> 3-sulfonatopyruvate(2-) + L-glutamate  (intracellular)
   Genes: amb0555 or MetaCyc_GJNU_16_MONOMER or MetaCyc_GJNU_802_MONOMER or MetaCyc_GJNU_1406_MONOMER
   KEGG R02433

18. 3-sulfino-L-alanine:2-oxoglutarate aminotransferase, EC 2.6.1.-, 2.6.1.1
   2-oxoglutarate + 3-sulfino-L-alanine <=> 3-sulfinyl-pyruvate + L-glutamate  (intracellular)
   Genes: amb0555
   KEGG R02619

19. O-acetyl-L-homoserine acetate-lyase (L-homocysteine forming), EC 2.5.1.49
   H(+) + thioredoxin + trioxidosulfanidosulfate(1-) + O-acetyl-L-homoserine zwitterion <=> homocysteine zwitterion + thioredoxin disulfide + acetate + HSO(3)(-)  (intracellular)
   Genes: amb2562
   KEGG R02026

20. O-Acetyl-L-homoserine succinate-lyase (adding cysteine), EC 2.5.1.48, 2.5.1.49, 4.2.99.9
   H(+) + acetate + L-cystathionine dizwitterion <=> L-cysteine zwitterion + O-acetyl-L-homoserine zwitterion  (intracellular)
   Genes: MetaCyc_GJNU_1310_MONOMER or MetaCyc_GJNU_4275_MONOMER
   KEGG R03217

21. L-Cysteine hydrogen-sulfide-lyase (deaminating; pyruvate-forming), EC 4.1.99.1, 4.4.1.1, 4.4.1.8
   H2O + L-cysteine zwitterion <=> H(+) + NH4(+) + pyruvate + hydrogen sulfide  (intracellular)
   Genes: amb1294
   KEGG R00782

22. L-Cystine L-Cysteine-lyase (deaminating), EC 4.4.1.1, 4.4.1.8
   H2O + L-cystine zwitterion <=> NH4(+) + pyruvate + 3-disulfanyl-L-alanine zwitterion  (intracellular)
   Genes: amb1294
   KEGG R02408

23. L-cystathionine cysteine-lyase (deaminating; 2-oxobutanoate-forming), EC 4.4.1.1
   H2O + L-cystathionine dizwitterion <=> NH4(+) + 2-oxobutanoate + L-cysteine zwitterion  (intracellular)
   Genes: MetaCyc_GJNU_200_MONOMER
   KEGG R01001

24. O-Succinyl-L-homoserine succinate-lyase (deaminating; 2-oxobutanoate-forming), EC 2.5.1.48, 4.2.99.9
   H(+) + H2O + O-succinyl-L-homoserinate(1-) <=> 2 H(+) + NH4(+) + 2-oxobutanoate + succinate(2-)  (intracellular)
   Genes: MetaCyc_GJNU_1310_MONOMER or MetaCyc_GJNU_4275_MONOMER
   KEGG R00999

25. O-Succinyl-L-homoserine succinate-lyase (adding cysteine), EC 2.5.1.48, 4.2.99.9
   H(+) + succinate(2-) + L-cystathionine dizwitterion <=> L-cysteine zwitterion + O-succinyl-L-homoserinate(1-)  (intracellular)
   Genes: MetaCyc_GJNU_1310_MONOMER or MetaCyc_GJNU_4275_MONOMER
   KEGG R03260

26. S-Adenosyl-L-methionine:L-homocysteine S-methyltransferase, EC 2.1.1.-, 2.1.1.10
   H(+) + S-adenosyl-L-homocysteine + L-methionine zwitterion <=> homocysteine zwitterion + S-adenosyl-L-methionine  (intracellular)
   Genes: amb0429
   KEGG R00650

27. ATP:L-methionine S-adenosyltransferase, EC 2.5.1.6
   H2O + ATP + L-methionine zwitterion <=> diphosphate(3-) + S-adenosyl-L-methionine + phosphate  (intracellular)
   Genes: amb4469 or MetaCyc_GJNU_4523_MONOMER
   KEGG R00177

28. S-Adenosyl-L-methionine:DNA (cytosine-5-)-methyltransferase, EC 2.1.1.37
   H(+) + a DNA 5-methylcytosine + S-adenosyl-L-homocysteine <=> DNA-Cytosines + S-adenosyl-L-methionine  (intracellular)
   Genes: amb0362 or amb1158 or amb1751
   KEGG R04858

29. Trimethylaminoacetate:L-homosysteine S-methyltransferase, EC 2.1.1.5
   homocysteine zwitterion + betaine <=> N,N-dimethylglycine zwitterion + L-methionine zwitterion  (intracellular)
   Genes: amb0429
   KEGG R02821

30. 5-Methyltetrahydropteroyltri-L-glutamate:L-homocysteine S-methyltransferase, EC 2.1.1.14
   homocysteine zwitterion + 5-methyltetrahydropteroyltri-L-glutamate(4-) <=> tetrahydropteroyltri-L-glutamate(4-) + L-methionine zwitterion  (intracellular)
   Genes: amb0429
   KEGG R04405

31. ATP:L-aspartate 4-phosphotransferase, EC 2.7.2.4
   ATP + L-aspartate(1-) <=> 4-phosphonato-L-aspartic acid(2-) + ADP  (intracellular)
   Genes: amb1612 or MetaCyc_GJNU_1629_MONOMER
   KEGG R00480

32. 5-Methylthio-5-deoxy-D-ribose-1-phosphate ketol-isomerase, EC 5.3.1.23
   S-methyl-5-thio-alpha-D-ribose 1-phosphate(2-) <=> S-methyl-5-thio-D-ribulose 1-phosphate(2-)  (intracellular)
   Genes: amb4123 or MetaCyc_GJNU_4172_MONOMER
   KEGG R04420

33. S-methyl-5'-thioadenosine:phosphate S-methyl-5-thio-alpha-D-ribosyl-transferase, EC 2.4.2.28
   adenine + S-methyl-5-thio-alpha-D-ribose 1-phosphate(2-) <=> 5'-S-methyl-5'-thioadenosine + phosphate  (intracellular)
   Genes: amb4121 or MetaCyc_GJNU_4170_MONOMER
   KEGG R01402

Genes: amb1847, MetaCyc_GJNU_200_MONOMER, MetaCyc_GJNU_1068_MONOMER, MetaCyc_GJNU_1316_MONOMER, amb1612, MetaCyc_GJNU_1629_MONOMER, amb0587, MetaCyc_GJNU_592_MONOMER, amb3728, MetaCyc_GJNU_3772_MONOMER, amb4225, amb4123, MetaCyc_GJNU_4172_MONOMER, amb4121, MetaCyc_GJNU_4170_MONOMER, amb0429, MetaCyc_GJNU_433_MONOMER, amb1294, MetaCyc_GJNU_1310_MONOMER, MetaCyc_GJNU_1870_MONOMER, MetaCyc_GJNU_4275_MONOMER, amb4469, MetaCyc_GJNU_4523_MONOMER, amb4391, MetaCyc_GJNU_4444_MONOMER, amb0362, amb1158, amb1751, amb0199, amb1300, amb1852, amb3031, MetaCyc_GJNU_1875_MONOMER, MetaCyc_GJNU_3065_MONOMER, amb0555, MetaCyc_GJNU_16_MONOMER, MetaCyc_GJNU_802_MONOMER, MetaCyc_GJNU_1406_MONOMER, amb1299, amb3972, MetaCyc_GJNU_4020_MONOMER, amb2562, MetaCyc_GJNU_2592_MONOMER